One subsystem of Lreu_LR14 (Lactobacillus_reuteri_MM41A_GEM), a genome-scale metabolic model of Limosilactobacillus reuteri: 4 reactions and 7 genes.
The model file names no subsystems; reactions are grouped by the subsystem or pathway that their identifiers have in BiGG, VMH, KEGG or MetaCyc, so a group may be only a fragment of its pathway.

1. Deoxyadenosine kinase, EC 2.7.1.145, 2.7.1.74, 2.7.1.76
   ATP + Deoxyadenosine → ADP + DAMP + H+  (cytosol)
   Genes: (LLMG_RS06755_missing or DKZ31_06455) or (DKZ31_08640 or DKZ31_06455)

2. Deoxyguanosine kinase, EC 2.7.1.113, 2.7.1.145, 2.7.1.74
   ATP + Deoxyguanosine → ADP + DGMP + H+  (cytosol)
   Genes: (DKZ31_06455 or LLMG_RS06755_missing) or (DKZ31_06455 or DKZ31_08640)

3. gnnuc, EC 3.2.2.1, 3.2.2.8
   Guanosine + H2O → Guanine + D-Ribose  (cytosol)
   Genes: DKZ31_11180 or lp_2825_missing or DKZ31_09705

4. nucleoside diphophate kinase ATPIDP, EC 2.7.4.6
   ATP + IDP ⇌ ADP + ITP  (cytosol)
   Genes: DKZ31_06040

Subsystem: Purine metabolism